One subsystem of SRR9205751.asm1 (Gibbons-Lab/2021_microbiome_course_data), a genome-scale metabolic model of an organism or community that the file does not name: 3 reactions and 3 genes.
The model file names no subsystems; reactions are grouped by the subsystem or pathway that their identifiers have in BiGG, VMH, KEGG or MetaCyc, so a group may be only a fragment of its pathway.

1. Myo Inositol 1 phosphate synthase, EC 5.5.1.4
   D-Glucose 6-phosphate => 1D-myo-Inositol 1-phosphate  (cytosol)
   Genes: k141_101_13 or k141_59_39

2. 1D-myo-inositol-3-phosphate lyase (isomerizing), EC 5.5.1.4
   D-Glucose 6-phosphate <=> 1D-myo-Inositol 3-phosphate  (cytosol)
   Genes: k141_59_39

3. 1D-myo-Inositol 3-phosphate phosphohydrolase, EC 3.1.3.25
   H2O + 1D-myo-Inositol 3-phosphate => Myo-Inositol + Phosphate  (cytosol)
   Genes: k141_6_334

Subsystem: Inositol phosphate metabolism